Retinol metabolism in Streptococcus suis BM407
Subsystem of 568814.3 (emmamglass/PATHGENN), a genome-scale metabolic model of Streptococcus suis BM407. It holds 3 reactions and 5 genes.
The model file names no subsystems; reactions are grouped by the subsystem or pathway that their identifiers have in BiGG, VMH, KEGG or MetaCyc, so a group may be only a fragment of its pathway.
The model names genes by KEGG entries, such as ssb:SSUBM407_0572. These are probably homologs, not this organism's own genes.

- Retinol + NAD <-> Retinal + NADH + H+ in the cytosol. Retinol Dehydrogenase (EC 1.1.1.1, 1.1.1.105), encoded by ssb:SSUBM407_0572 or lpl:lp_0082 or anp:FK178_02555 or ssb:SSUBM407_0251.
- NADP + Retinol <-> NADPH + H+ + Retinal in the cytosol. Retinol: Nadp+ Oxidoreductase (EC 1.1.1.-, 1.1.1.300), encoded by hyg:AUC43_16060.
- 9-cis-Retinol + NADP <-> 9-cis-Retinal + NADPH + H+ in the cytosol. rxn11894 (EC 1.1.1.-), encoded by hyg:AUC43_16060.